AGORA 1.03 Campylobacter fetus subsp. fetus 82-40: Transport, extracellular
Organism: Campylobacter fetus subsp. fetus 82-40
120 reactions and 53 genes.

1. acetate transporter
   acetate [extracellular space] ⇌ acetate [cytosol]

2. adenine transport in via proton symport, reversible
   Adenine [extracellular space] + H+ [extracellular space] ⇌ Adenine [cytosol] + H+ [cytosol]

3. L-alanyl-L-aspartate transport via ABC system
   L-alanyl-L-aspartate [extracellular space] + ATP [cytosol] + H2O [cytosol] → ADP [cytosol] + L-alanyl-L-aspartate [cytosol] + H+ [cytosol] + phosphate [cytosol]
   Genes: g.1066.peg.678

4. L-alanyl-L-glutamine transport via ABC system
   L-alanyl-L-glutamine [extracellular space] + ATP [cytosol] + H2O [cytosol] → ADP [cytosol] + L-alanyl-L-glutamine [cytosol] + H+ [cytosol] + phosphate [cytosol]
   Genes: g.1066.peg.678

5. L-alanyl-L-glutamate transport via ABC system
   L-alanyl-L-glutamate [extracellular space] + ATP [cytosol] + H2O [cytosol] → ADP [cytosol] + L-alanyl-L-glutamate [cytosol] + H+ [cytosol] + phosphate [cytosol]
   Genes: g.1066.peg.678

6. L-alanylglycine transport via ABC system
   L-alanylglycine [extracellular space] + ATP [cytosol] + H2O [cytosol] → ADP [cytosol] + L-alanylglycine [cytosol] + H+ [cytosol] + phosphate [cytosol]
   Genes: g.1066.peg.678

7. L-alanyl-L-histidine transport via ABC system
   L-alanyl-L-histidine [extracellular space] + ATP [cytosol] + H2O [cytosol] → ADP [cytosol] + L-alanyl-L-histidine [cytosol] + H+ [cytosol] + phosphate [cytosol]
   Genes: g.1066.peg.678

8. L-alanyl-L-leucine transport via ABC system
   L-alanyl-L-leucine [extracellular space] + ATP [cytosol] + H2O [cytosol] → ADP [cytosol] + L-alanyl-L-leucine [cytosol] + H+ [cytosol] + phosphate [cytosol]
   Genes: g.1066.peg.678

9. L-alanyl-L-threonine transport via ABC system
   L-alanyl-L-threonine [extracellular space] + ATP [cytosol] + H2O [cytosol] → ADP [cytosol] + L-alanyl-L-threonine [cytosol] + H+ [cytosol] + phosphate [cytosol]
   Genes: g.1066.peg.678

10. L-Alanine Reversible Transport via Proton Symport
   L-alanine [extracellular space] + H+ [extracellular space] ⇌ L-alanine [cytosol] + H+ [cytosol]

11. L arginine transport in via proton symport
   L-argininium(1+) [extracellular space] + H+ [extracellular space] → L-argininium(1+) [cytosol] + H+ [cytosol]

12. L-asparagine reversible transport via proton symport
   L-asparagine [extracellular space] + H+ [extracellular space] ⇌ L-asparagine [cytosol] + H+ [cytosol]
   Genes: g.1066.peg.663

13. arsenite transport via diffusion
   arsenite [extracellular space] ⇌ arsenite [cytosol]
   Genes: g.1066.peg.37

14. Arsenate transport via permease
   arsenate [extracellular space] ⇌ arsenate [cytosol]
   Genes: g.1066.peg.37

15. L-aspartate transport in via proton symport
   L-aspartate(1-) [extracellular space] + H+ [extracellular space] → L-aspartate(1-) [cytosol] + H+ [cytosol]
   Genes: unknown gene and g.1066.peg.663

16. L-asparate transport via proton symport (3 H)
   L-aspartate(1-) [extracellular space] + 3 H+ [extracellular space] → L-aspartate(1-) [cytosol] + 3 H+ [cytosol]
   Genes: g.1066.peg.395 and unknown gene

17. butanesulfonate transport via ABC system
   ATP [cytosol] + butanesulfonate [extracellular space] + H2O [cytosol] → ADP [cytosol] + butanesulfonate [cytosol] + H+ [cytosol] + phosphate [cytosol]
   Genes: unknown genes and g.1066.peg.1728

18. Calcium transport via proton antiport, irreversible
   calcium(2+) [extracellular space] + H+ [cytosol] → calcium(2+) [cytosol] + H+ [extracellular space]
   Genes: unknown gene

19. cadmium transport out via ABC system, EC 3.6.3.3, 3.6.3.46
   ATP [cytosol] + Cadmium [cytosol] + H2O [cytosol] → ADP [cytosol] + Cadmium [extracellular space] + H+ [cytosol] + phosphate [cytosol]
   Genes: g.1066.peg.1012

20. cadmium transport out via antiport, reversible
   Cadmium [cytosol] + H+ [extracellular space] + potassium [extracellular space] ⇌ Cadmium [extracellular space] + H+ [cytosol] + potassium [cytosol]
   Genes: g.1066.peg.596

21. potassium transport via uniport reversible (facilitated diffusion)
   potassium [extracellular space] ⇌ potassium [cytosol]
   Genes: g.1066.peg.1270 or g.1066.peg.289

22. potassium proton antiporter irreversible
   H+ [extracellular space] + potassium [cytosol] → H+ [cytosol] + potassium [extracellular space]
   Genes: g.1066.peg.613 or g.1066.peg.379

23. Zinc transport out via antiport
   H+ [extracellular space] + potassium [extracellular space] + Zinc [cytosol] ⇌ H+ [cytosol] + potassium [cytosol] + Zinc [extracellular space]
   Genes: g.1066.peg.596

24. zinc transport via ABC system, EC 3.6.3.5
   ATP [cytosol] + H2O [cytosol] + Zinc [extracellular space] → ADP [cytosol] + H+ [cytosol] + phosphate [cytosol] + Zinc [cytosol]
   Genes: g.1066.peg.756 and g.1066.peg.599 and g.1066.peg.548

25. L-cysteinylglycine transport via ABC system
   ATP [cytosol] + L-cysteinylglycine [extracellular space] + H2O [cytosol] → ADP [cytosol] + L-cysteinylglycine [cytosol] + H+ [cytosol] + phosphate [cytosol]
   Genes: g.1066.peg.678

26. CO2 Transporter via Diffusion
   CO2 [extracellular space] ⇌ CO2 [cytosol]
   Genes: unknown gene

27. cobalt transport in/out via permease (no H+)
   Co2+ [cytosol] ⇌ Co2+ [extracellular space]
   Genes: g.1066.peg.1625

28. L-cysteine reversible transport via proton symport
   L-cysteine [extracellular space] + H+ [extracellular space] ⇌ L-cysteine [cytosol] + H+ [cytosol]

29. ethanesulfonate transport via ABC system
   ATP [cytosol] + ethanesulfonate [extracellular space] + H2O [cytosol] → ADP [cytosol] + ethanesulfonate [cytosol] + H+ [cytosol] + phosphate [cytosol]
   Genes: g.1066.peg.1728 and unknown genes

30. iron (II) transport via ABC system
   ATP [cytosol] + Fe2+ [extracellular space] + H2O [cytosol] → ADP [cytosol] + Fe2+ [cytosol] + H+ [cytosol] + phosphate [cytosol]
   Genes: g.1066.peg.785 or g.1066.peg.927

31. Fe2 NAD oxidoreductase
   2 Fe2+ + H+ + NAD+ ⇌ 2 Fe3+ + NADH  (cytosol)
   Genes: g.1066.peg.1269

32. iron (III) transport via ABC system, EC 3.6.3.30
   ATP [cytosol] + Fe3+ [extracellular space] + H2O [cytosol] → ADP [cytosol] + Fe3+ [cytosol] + H+ [cytosol] + phosphate [cytosol]
   Genes: unknown gene

33. iron (III) dicitrate transport via ABC system
   ATP [cytosol] + 2 Citrate [extracellular space] + Fe3+ [extracellular space] + H2O [cytosol] → ADP [cytosol] + 2 Citrate [cytosol] + Fe3+ [cytosol] + H+ [cytosol] + phosphate [cytosol]
   Genes: g.1066.peg.769 or g.1066.peg.762

34. Folate transport via proton simport
   Folate [extracellular space] + H+ [extracellular space] ⇌ Folate [cytosol] + H+ [cytosol]
   Genes: unknown gene

35. fumarate reversible transport via symport
   Fumarate [extracellular space] + H+ [extracellular space] ⇌ Fumarate [cytosol] + H+ [cytosol]
   Genes: g.1066.peg.663

36. D-Galactose Transport via Proton Symport
   D-Galactose [extracellular space] + 2 H+ [extracellular space] ⇌ D-Galactose [cytosol] + 2 H+ [cytosol]
   Genes: g.1066.peg.832

37. Glycoaldehydye reversible transport
   glycolaldehyde [extracellular space] ⇌ glycolaldehyde [cytosol]

38. D-glucose transport in via proton symport
   D-glucose [extracellular space] + H+ [extracellular space] → D-glucose [cytosol] + H+ [cytosol]
   Genes: g.1066.peg.832

39. L-glutamine reversible transport via proton symport
   L-glutamine [extracellular space] + H+ [extracellular space] ⇌ L-glutamine [cytosol] + H+ [cytosol]

40. L-glutamate transport via proton symport, reversible
   L-glutamate(1-) [extracellular space] + H+ [extracellular space] ⇌ L-glutamate(1-) [cytosol] + H+ [cytosol]

41. Glycyl-L-asparagine transport via ABC system
   ATP [cytosol] + Glycyl-L-asparagine [extracellular space] + H2O [cytosol] → ADP [cytosol] + Glycyl-L-asparagine [cytosol] + H+ [cytosol] + phosphate [cytosol]
   Genes: g.1066.peg.678

42. Glycyl-L-aspartate transport via ABC system
   ATP [cytosol] + Glycyl-L-aspartate [extracellular space] + H2O [cytosol] → ADP [cytosol] + Glycyl-L-aspartate [cytosol] + H+ [cytosol] + phosphate [cytosol]
   Genes: g.1066.peg.678

43. Gly-Cys ABC transporter
   ATP [cytosol] + Gly-Cys [extracellular space] + H2O [cytosol] → ADP [cytosol] + Gly-Cys [cytosol] + H+ [cytosol] + phosphate [cytosol]
   Genes: g.1066.peg.678

44. Glycerol Transport via Channel
   Glycerol [cytosol] ⇌ Glycerol [extracellular space]

45. Glycyl-L-glutamine transport via ABC system
   ATP [cytosol] + Glycyl-L-glutamine [extracellular space] + H2O [cytosol] → ADP [cytosol] + Glycyl-L-glutamine [cytosol] + H+ [cytosol] + phosphate [cytosol]
   Genes: g.1066.peg.678

46. Glycyl-L-glutamate transport via ABC system
   ATP [cytosol] + Glycyl-L-glutamate [extracellular space] + H2O [cytosol] → ADP [cytosol] + Glycyl-L-glutamate [cytosol] + H+ [cytosol] + phosphate [cytosol]
   Genes: g.1066.peg.678

47. Transport of Glycylleucine by the Apical Pept1 Amino Acid Transporters
   Glycylleucine [extracellular space] + H+ [extracellular space] → Glycylleucine [cytosol] + H+ [cytosol]
   Genes: g.1066.peg.678

48. Glycyl-L-methionine transport via ABC system
   ATP [cytosol] + Glycyl-L-methionine [extracellular space] + H2O [cytosol] → ADP [cytosol] + Glycyl-L-methionine [cytosol] + H+ [cytosol] + phosphate [cytosol]
   Genes: g.1066.peg.678

49. Glycyl-L-phenylalanine transport via ABC system
   ATP [cytosol] + Glycylphenylalanine [extracellular space] + H2O [cytosol] → ADP [cytosol] + Glycylphenylalanine [cytosol] + H+ [cytosol] + phosphate [cytosol]
   Genes: g.1066.peg.678

50. Glycyl-L-proline transport via ABC system
   ATP [cytosol] + Glycylproline [extracellular space] + H2O [cytosol] → ADP [cytosol] + Glycylproline [cytosol] + H+ [cytosol] + phosphate [cytosol]
   Genes: g.1066.peg.678

51. Glycyl-L-tyrosine transport via ABC system
   ATP [cytosol] + Glycyl-L-tyrosine [extracellular space] + H2O [cytosol] → ADP [cytosol] + Glycyl-L-tyrosine [cytosol] + H+ [cytosol] + phosphate [cytosol]
   Genes: g.1066.peg.678

52. Glycine Reversible Transport via Proton Symport
   Glycine [extracellular space] + H+ [extracellular space] ⇌ Glycine [cytosol] + H+ [cytosol]

53. guanine transport in via proton symport reversible
   Guanine [extracellular space] + H+ [extracellular space] ⇌ Guanine [cytosol] + H+ [cytosol]

54. H2O Transport via Diffusion
   H2O [extracellular space] ⇌ H2O [cytosol]
   Genes: unknown gene

55. Hexadecanoate transport via proton symport
   H+ [extracellular space] + Hexadecanoate (n-C16:0) [extracellular space] → H+ [cytosol] + Hexadecanoate (n-C16:0) [cytosol]
   Genes: g.1066.peg.301

56. Heme transport via ABC system, EC 3.6.3.41
   ATP [cytosol] + H2O [cytosol] + Protoheme [extracellular space] → ADP [cytosol] + H+ [cytosol] + Protoheme [cytosol] + phosphate [cytosol]

57. hexanesulfonate transport via ABC system
   ATP [cytosol] + H2O [cytosol] + hexanesulfonate [extracellular space] → ADP [cytosol] + H+ [cytosol] + hexanesulfonate [cytosol] + phosphate [cytosol]
   Genes: unknown genes and g.1066.peg.1728

58. Mercury (Hg+2) ABC transporter
   ATP [cytosol] + H2O [cytosol] + Hg2+ [cytosol] → ADP [cytosol] + H+ [cytosol] + Hg2+ [extracellular space] + phosphate [cytosol]
   Genes: g.1066.peg.1012

59. L-histidine reversible transport via proton symport
   H+ [extracellular space] + L-histidine [extracellular space] ⇌ H+ [cytosol] + L-histidine [cytosol]

60. Hypoxanthine Transport
   Hypoxanthine [extracellular space] ⇌ Hypoxanthine [cytosol]
   Genes: g.1066.peg.1357

61. L-isoleucine transport via ABC system
   ATP [cytosol] + H2O [cytosol] + L-isoleucine [extracellular space] → ADP [cytosol] + H+ [cytosol] + L-isoleucine [cytosol] + phosphate [cytosol]
   Genes: g.1066.peg.1441 or g.1066.peg.1051 or g.1066.peg.1232 or g.1066.peg.1735 or g.1066.peg.1528

62. L-isoleucine reversible transport via proton symport
   H+ [extracellular space] + L-isoleucine [extracellular space] ⇌ H+ [cytosol] + L-isoleucine [cytosol]
   Genes: g.1066.peg.863

63. Indole-3-acetate transport in via proton symport reversible
   H+ [extracellular space] + indole-3-acetate [extracellular space] ⇌ H+ [cytosol] + indole-3-acetate [cytosol]

64. isethionate transport via ABC system
   ATP [cytosol] + H2O [cytosol] + Isethionic acid [extracellular space] → ADP [cytosol] + H+ [cytosol] + Isethionic acid [cytosol] + phosphate [cytosol]
   Genes: unknown genes and g.1066.peg.1728

65. L-cysteate transport via ABC system
   L-cysteate(1-) [extracellular space] + ATP [cytosol] + H2O [cytosol] → L-cysteate(1-) [cytosol] + ADP [cytosol] + H+ [cytosol] + phosphate [cytosol]
   Genes: unknown genes and g.1066.peg.1728

66. L-leucine transport via ABC system
   ATP [cytosol] + H2O [cytosol] + L-leucine [extracellular space] → ADP [cytosol] + H+ [cytosol] + L-leucine [cytosol] + phosphate [cytosol]
   Genes: g.1066.peg.1441 or g.1066.peg.1051 or g.1066.peg.1232 or g.1066.peg.1735 or g.1066.peg.1528

67. L-leucine reversible transport via proton symport
   H+ [extracellular space] + L-leucine [extracellular space] ⇌ H+ [cytosol] + L-leucine [cytosol]
   Genes: g.1066.peg.863

68. L-lysine reversible transport via proton symport
   H+ [extracellular space] + L-lysinium(1+) [extracellular space] ⇌ H+ [cytosol] + L-lysinium(1+) [cytosol]
   Genes: g.1066.peg.74

69. L-Lactate Reversible Transport via Proton Symport
   H+ [extracellular space] + (S)-lactate [extracellular space] ⇌ H+ [cytosol] + (S)-lactate [cytosol]
   Genes: g.1066.peg.688

70. L-malate reversible transport via proton symport
   H+ [extracellular space] + (S)-malate(2-) [extracellular space] ⇌ H+ [cytosol] + (S)-malate(2-) [cytosol]
   Genes: g.1066.peg.663

71. L-methionyl-L-alanine transport via ABC system
   ATP [cytosol] + H2O [cytosol] + L-methionyl-L-alanine [extracellular space] → ADP [cytosol] + H+ [cytosol] + L-methionyl-L-alanine [cytosol] + phosphate [cytosol]
   Genes: g.1066.peg.678

72. D-methionine transport via ABC system
   ATP [cytosol] + H2O [cytosol] + D-Methionine [extracellular space] → ADP [cytosol] + H+ [cytosol] + D-Methionine [cytosol] + phosphate [cytosol]
   Genes: g.1066.peg.1338 and g.1066.peg.1693 and unknown gene

73. L-methionine S-oxide transport via ABC system
   ATP [cytosol] + H2O [cytosol] + L-Methionine Sulfoxide [extracellular space] → ADP [cytosol] + H+ [cytosol] + L-Methionine Sulfoxide [cytosol] + phosphate [cytosol]
   Genes: g.1066.peg.1693 and unknown gene and g.1066.peg.1338

74. L-methionine-S-oxide reductase, reversible
   L-Methionine Sulfoxide + Reduced thioredoxin ⇌ H2O + L-methionine + Oxidized thioredoxin  (cytosol)
   Genes: g.1066.peg.994

75. L-methionine R-oxide transport via ABC system
   ATP [cytosol] + H2O [cytosol] + L-methionine-R-sulfoxide [extracellular space] → ADP [cytosol] + H+ [cytosol] + L-methionine-R-sulfoxide [cytosol] + phosphate [cytosol]
   Genes: g.1066.peg.1338 and unknown gene and g.1066.peg.1693

76. L-methionine transport via ABC system
   ATP [cytosol] + H2O [cytosol] + L-methionine [extracellular space] → ADP [cytosol] + H+ [cytosol] + L-methionine [cytosol] + phosphate [cytosol]
   Genes: unknown gene and g.1066.peg.1693 and g.1066.peg.1338

77. Menaquinone secretion (menaquinone 7)
   Menaquinone 7 [extracellular space] → Menaquinone 7 [cytosol]
   Genes: unknown gene

78. manganese transport via ABC system, EC 3.6.3.35
   ATP [cytosol] + H2O [cytosol] + Mn2+ [extracellular space] → ADP [cytosol] + H+ [cytosol] + Mn2+ [cytosol] + phosphate [cytosol]
   Genes: g.1066.peg.1125 and g.1066.peg.1299 and g.1066.peg.1667 and g.1066.peg.1574

79. MOPS transport via ABC system
   ATP [cytosol] + H2O [cytosol] + 3-(n-Morpholino)Propanesulfonic Acid [extracellular space] → ADP [cytosol] + H+ [cytosol] + 3-(n-Morpholino)Propanesulfonic Acid [cytosol] + phosphate [cytosol]
   Genes: unknown genes and g.1066.peg.1728

80. methanesulfonate transport via ABC system (periplasm)
   ATP [cytosol] + H2O [cytosol] + methanesulfonate [extracellular space] → ADP [cytosol] + H+ [cytosol] + methanesulfonate [cytosol] + phosphate [cytosol]
   Genes: unknown genes and g.1066.peg.1728

81. Nitrous oxide transport, diffusion
   Nitrous oxide [extracellular space] ⇌ Nitrous oxide [cytosol]

82. Nitrogen transport, diffusion
   Nitrogen [extracellular space] ⇌ Nitrogen [cytosol]

83. Nicotinic acid transport by proton symport reversible
   H+ [cytosol] + Nicotinate [cytosol] ⇌ H+ [extracellular space] + Nicotinate [extracellular space]

84. Sodium Proton Antiporter (H:Na Is 1:1)
   H+ [extracellular space] + Sodium [cytosol] ⇌ H+ [cytosol] + Sodium [extracellular space]
   Genes: g.1066.peg.181 or g.1066.peg.1613

85. Transport of Ammonium ion
   Ammonium [extracellular space] ⇌ Ammonium [cytosol]
   Genes: g.1066.peg.1101

86. O2 Transport (Diffusion)
   O2 [extracellular space] ⇌ O2 [cytosol]
   Genes: unknown gene

87. Octadecanoate transport via proton symport
   H+ [extracellular space] + octadecanoate (n-C18:0) [extracellular space] → H+ [cytosol] + octadecanoate (n-C18:0) [cytosol]
   Genes: g.1066.peg.301

88. Lead (Pb+2) ABC transporter
   ATP [cytosol] + H2O [cytosol] + Lead [cytosol] → ADP [cytosol] + H+ [cytosol] + Lead [extracellular space] + phosphate [cytosol]
   Genes: g.1066.peg.1012

89. L-phenylalanine reversible transport via proton symport
   H+ [extracellular space] + L-phenylalanine [extracellular space] ⇌ H+ [cytosol] + L-phenylalanine [cytosol]

90. phosphate transport via ABC system, EC 3.6.3.27
   ATP [cytosol] + H2O [cytosol] + phosphate [extracellular space] → ADP [cytosol] + H+ [cytosol] + 2 phosphate [cytosol]
   Genes: g.1066.peg.747 and g.1066.peg.564 and g.1066.peg.849 and g.1066.peg.397

91. Transport of Orthophosphate
   H+ [extracellular space] + phosphate [extracellular space] ⇌ H+ [cytosol] + phosphate [cytosol]
   Genes: g.1066.peg.1258

92. PIt7ir
   3 Sodium [extracellular space] + phosphate [extracellular space] → 3 Sodium [cytosol] + phosphate [cytosol]
   Genes: g.1066.peg.88

93. propionate transporter, irreversible
   propionate [cytosol] → propionate [extracellular space]

94. Diphosphate export via proton symport
   H+ [cytosol] + Diphosphate [cytosol] → H+ [extracellular space] + Diphosphate [extracellular space]
   Genes: g.1066.peg.1258

95. Transport of Proline via Pat4
   L-proline [extracellular space] ⇌ L-proline [cytosol]
   Genes: g.1066.peg.1533

96. L proline transport in via proton symport
   H+ [extracellular space] + L-proline [extracellular space] → H+ [cytosol] + L-proline [cytosol]
   Genes: g.1066.peg.1533

97. Na+/Proline-L Symporter
   Sodium [extracellular space] + L-proline [extracellular space] → Sodium [cytosol] + L-proline [cytosol]
   Genes: g.1066.peg.173 or g.1066.peg.201

98. Pyridoxamine transport via ECF transporter
   ATP [cytosol] + H2O [cytosol] + Pyridoxamine [extracellular space] → ADP [cytosol] + H+ [cytosol] + phosphate [cytosol] + Pyridoxamine [cytosol]

99. Pyridoxine transport via ECF transporter
   ATP [cytosol] + H2O [cytosol] + Pyridoxine [extracellular space] → ADP [cytosol] + H+ [cytosol] + phosphate [cytosol] + Pyridoxine [cytosol]

100. Pyridoxal transport via ECF transporter
   ATP [cytosol] + H2O [cytosol] + Pyridoxal [extracellular space] → ADP [cytosol] + H+ [cytosol] + phosphate [cytosol] + Pyridoxal [cytosol]

101. riboflavin transport in via proton symport reversible
   H+ [extracellular space] + Riboflavin [extracellular space] ⇌ H+ [cytosol] + Riboflavin [cytosol]
   Genes: unknown gene

102. L-serine reversible transport via proton symport
   H+ [extracellular space] + L-serine [extracellular space] ⇌ H+ [cytosol] + L-serine [cytosol]
   Genes: g.1066.peg.1523

103. sulfate transport in via proton symport
   H+ [extracellular space] + sulfate [extracellular space] ⇌ H+ [cytosol] + sulfate [cytosol]
   Genes: unknown gene

104. Succintate transport via proton symport (3 H)
   3 H+ [extracellular space] + Succinate [extracellular space] → 3 H+ [cytosol] + Succinate [cytosol]
   Genes: unknown gene and g.1066.peg.395

105. succinate transport via proton symport
   H+ [extracellular space] + Succinate [extracellular space] ⇌ H+ [cytosol] + Succinate [cytosol]
   Genes: g.1066.peg.663

106. sulfoacetate transport via ABC system
   ATP [cytosol] + H2O [cytosol] + sulfoacetate [extracellular space] → ADP [cytosol] + H+ [cytosol] + phosphate [cytosol] + sulfoacetate [cytosol]
   Genes: unknown genes and g.1066.peg.1728

107. taurine transport via ABC system, EC 3.6.3.36
   ATP [cytosol] + H2O [cytosol] + Taurine [extracellular space] → ADP [cytosol] + H+ [cytosol] + phosphate [cytosol] + Taurine [cytosol]
   Genes: g.1066.peg.1728 and unknown genes

108. thiamine transport via ABC system
   ATP [cytosol] + H2O [cytosol] + Thiamin [extracellular space] → ADP [cytosol] + H+ [cytosol] + phosphate [cytosol] + Thiamin [cytosol]

109. L-threonine reversible transport via proton symport
   H+ [extracellular space] + L-threonine [extracellular space] ⇌ H+ [cytosol] + L-threonine [cytosol]

110. Tetradecanoate transport via proton symport
   H+ [extracellular space] + tetradecanoate (n-C14:0) [extracellular space] → H+ [cytosol] + tetradecanoate (n-C14:0) [cytosol]
   Genes: g.1066.peg.301

111. L-tyrosine reversible transport via proton symport
   H+ [extracellular space] + L-tyrosine [extracellular space] ⇌ H+ [cytosol] + L-tyrosine [cytosol]

112. uracil transport in via proton symport reversible
   H+ [extracellular space] + uracil [extracellular space] ⇌ H+ [cytosol] + uracil [cytosol]
   Genes: g.1066.peg.782

113. L-valine transport via ABC system
   ATP [cytosol] + H2O [cytosol] + L-valine [extracellular space] → ADP [cytosol] + H+ [cytosol] + phosphate [cytosol] + L-valine [cytosol]
   Genes: g.1066.peg.1441 or g.1066.peg.1051 or g.1066.peg.1232 or g.1066.peg.1735 or g.1066.peg.1528

114. L-valine reversible transport via proton symport
   H+ [extracellular space] + L-valine [extracellular space] ⇌ H+ [cytosol] + L-valine [cytosol]
   Genes: g.1066.peg.863

115. Major Facilitator (Mfs) Tcdb:2.A.18.6.3
   L-glutamate(1-) [extracellular space] + Sodium [extracellular space] → L-glutamate(1-) [cytosol] + Sodium [cytosol]
   Genes: g.1066.peg.1617

116. Major Facilitator(MFS) TCDB:2.A.1.14.6
   Chloride [extracellular space] ⇌ Chloride [cytosol]
   Genes: unknown gene

117. Copper transport via ABC system, EC 3.6.3.4
   ATP [cytosol] + Cu2+ [extracellular space] + H2O [cytosol] → ADP [cytosol] + Cu2+ [cytosol] + H+ [cytosol] + phosphate [cytosol]
   Genes: g.1066.peg.1012

118. Copper export via ATPase, EC 3.6.3, 3.6.3.4
   ATP [cytosol] + Cu2+ [cytosol] + H2O [cytosol] → ADP [cytosol] + Cu2+ [extracellular space] + H+ [cytosol] + phosphate [cytosol]
   Genes: g.1066.peg.1012

119. magnesium transport via ABC system, EC 3.6.3.2
   ATP [cytosol] + H2O [cytosol] + magnesium [extracellular space] → ADP [cytosol] + H+ [cytosol] + magnesium [cytosol] + phosphate [cytosol]
   Genes: unknown gene

120. magnesium transport in/out via permease (no H+)
   magnesium [cytosol] ⇌ magnesium [extracellular space]
   Genes: g.1066.peg.1625

Genes: g.1066.peg.678, g.1066.peg.663, g.1066.peg.37, g.1066.peg.395, g.1066.peg.1728, g.1066.peg.1012, g.1066.peg.596, g.1066.peg.1625, g.1066.peg.1269, g.1066.peg.785, g.1066.peg.927, g.1066.peg.769, g.1066.peg.762, g.1066.peg.832, g.1066.peg.301, g.1066.peg.1357, g.1066.peg.1441, g.1066.peg.1051, g.1066.peg.1232, g.1066.peg.1735, g.1066.peg.1528, g.1066.peg.863, g.1066.peg.1270, g.1066.peg.289, g.1066.peg.613, g.1066.peg.379, g.1066.peg.74, g.1066.peg.688, g.1066.peg.1338, g.1066.peg.1693, g.1066.peg.994, g.1066.peg.1125, g.1066.peg.1299, g.1066.peg.1667, g.1066.peg.1574, g.1066.peg.181, g.1066.peg.1613, g.1066.peg.1101, g.1066.peg.747, g.1066.peg.564, g.1066.peg.849, g.1066.peg.397, g.1066.peg.1258, g.1066.peg.88, g.1066.peg.1533, g.1066.peg.173, g.1066.peg.201, g.1066.peg.1523, g.1066.peg.782, g.1066.peg.756, g.1066.peg.599, g.1066.peg.548, g.1066.peg.1617